One subsystem of 939_or_mb1_mdr_rdr_dp_mb2_lib_bz_fix (JorgeAEP/JorgeEspejel_MasterThesis), a genome-scale metabolic model of an organism or community that the file does not name: 7 reactions and 1 gene.
The model file names no subsystems; reactions are grouped by the subsystem or pathway that their identifiers have in BiGG, VMH, KEGG or MetaCyc, so a group may be only a fragment of its pathway.

1. Levulinate CoA ligase
   4 Oxopentanoate + ATP + Coenzyme A -> 4 Oxopentanoyl CoA + AMP + Diphosphate  (cytosol)

2. 4 Oxopentanoyl CoA 4 dehydrogenase (NAD)
   4 Oxopentanoyl CoA + H+ + Nicotinamide adenine dinucleotide - reduced -> 4 Hydroxypentanoyl CoA + Nicotinamide adenine dinucleotide  (cytosol)
   Genes: GFFONJ_04084

3. 4 Hydroxypentanoyl CoA kinase
   4 Hydroxypentanoyl CoA + ATP -> 4 Phosphooxypentanoyl CoA + ADP + H+  (cytosol)

4. 4 (Phosphooxy pentanoyl CoA mutase
   4 Phosphooxypentanoyl CoA -> 3 Pentenoyl CoA + Phosphate  (cytosol)

5. 4 (Phosphooxy pentanoyl CoA mutase
   3 Pentenoyl CoA <-> 2 Pentenoyl CoA  (cytosol)

6. 4 (Phosphooxy pentanoyl CoA mutase
   2 Pentenoyl CoA + H2O -> 3-Hydroxypentoyl-CoA  (cytosol)

7. 4 Oxopentanoyl CoA 4 dehydrogenase (NADP)
   4 Oxopentanoyl CoA + H+ + Nicotinamide adenine dinucleotide phosphate - reduced -> 4 Hydroxypentanoyl CoA + Nicotinamide adenine dinucleotide phosphate  (cytosol)
   Genes: GFFONJ_04084

Subsystem: Alternate Carbon, Levulinate Metabolism